One subsystem of KBase model GCF_001457475.1, a genome-scale metabolic model of Achromobacter xylosoxidans: 6 reactions and 17 genes.
The model file names no subsystems; reactions are grouped by the subsystem or pathway that their identifiers have in BiGG, VMH, KEGG or MetaCyc, so a group may be only a fragment of its pathway.

- ATP + Glycine + gamma-Glutamylcysteine => ADP + Phosphate + GSH + H+ in the cytosol. gamma-L-Glutamyl-L-cysteine:glycine ligase (ADP-forming) (EC 6.3.2.3), encoded by AT699_RS10275. KEGG R00497.
- H2O2 + 2 GSH => 2 H2O + Oxidized glutathione in the cytosol. Glutathione:hydrogen-peroxide oxidoreductase (EC 1.11.1.9), encoded by AT699_RS12570. KEGG R00274.
- NADP + 2 GSH <=> NADPH + H+ + Oxidized glutathione in the cytosol. glutathione:NADP+ oxidoreductase (EC 1.6.4.2, 1.8.1.7), encoded by AT699_RS10830. KEGG R00115.
- H2O + GSH <=> L-Glutamate + Cys-Gly in the cytosol. glutathione gamma-glutamylaminopeptidase (EC 2.3.2.2, 3.4.19.13), encoded by AT699_RS22550 and AT699_RS06750 and AT699_RS03850 and AT699_RS04585 and AT699_RS24330 and AT699_RS26630 and AT699_RS11800. KEGG R00494.
- ATP + L-Glutamate + L-Cysteine => ADP + Phosphate + H+ + gamma-Glutamylcysteine in the cytosol. L-Glutamate:L-cysteine gamma-ligase (ADP-forming) (EC 6.3.2.2), encoded by AT699_RS02310. KEGG R00894.
- H2O + Cys-Gly <=> Glycine + L-Cysteine in the cytosol. L-cysteinylglycine dipeptidase (EC 3.4.11.1, 3.4.11.2, 3.4.11.23), encoded by (AT699_RS12305 and AT699_RS16235 and AT699_RS05640) or AT699_RS07305 or AT699_RS08815 or AT699_RS07430 or AT699_RS07430. KEGG R00899.

Subsystem: Glutathione metabolism